AGORA2 Neisseria sicca ATCC 29256: Fructose and mannose metabolism
Organism: Neisseria sicca ATCC 29256
4 reactions and 5 genes.
Reactions are grouped by the subsystem they have in other AGORA2 strains.

1. D-Fructose 1-Phosphate D-Glyceraldehyde-3-Phosphate-Lyase, EC 4.1.2.13
   D-Fructose 1-phosphate <-> Dihydroxyacetone phosphate + D-Glyceraldehyde  (cytoplasm)
   Genes: NEISICOT_RS12620
   Rhea 30854; KEGG R02568; MetaNetX MNXR99460

2. Hexokinase (D-Fructose:ATP), EC 2.7.1.1, 2.7.1.4
   ATP + D-Fructose -> ADP + D-Fructose 6-phosphate + H+  (cytoplasm)
   Genes: NEISICOT_RS10905
   KEGG R00867; MetaNetX MNXR100614

3. Mannose-6-Phosphate Isomerase, EC 5.3.1.8
   D-Mannose 6-phosphate <-> D-Fructose 6-phosphate  (cytoplasm)
   Genes: NEISICOT_RS08330 or NEISICOT_RS04695
   KEGG R01819; MetaNetX MNXR101382

4. Phosphomannomutase, EC 5.4.2.8
   D-Mannose 1-phosphate <-> D-Mannose 6-phosphate  (cytoplasm)
   Genes: NEISICOT_RS09710
   Rhea 11143; KEGG R01818; MetaNetX MNXR101729

Genes: NEISICOT_RS12620, NEISICOT_RS10905, NEISICOT_RS08330, NEISICOT_RS04695, NEISICOT_RS09710